1816695.3 (emmamglass/ProbioticsAndWomensHealth): Xylene degradation
Organism: Bacillus tuaregi
8 reactions and 14 genes.
The model file names no subsystems; reactions are grouped by the subsystem or pathway that their identifiers have in BiGG, VMH, KEGG or MetaCyc, so a group may be only a fragment of its pathway.
The model names genes by KEGG entries, such as baci:B1NLA3E_09260. These are probably homologs, not this organism's own genes.

reaction | equation | compartment | EC | gene rule | PMID
4-Methylcatechol:oxygen 2,3-oxidoreductase(decyclizing) | 4-Methylcatechol + O2 -> 2-Hydroxy-5-methyl-cis,cis-muconic semialdehyde + H+ | cytosol | 1.13.11.2 | baci:B1NLA3E_09260 or bsm:BSM4216_0736 or asoc:CB4_02445 or bkw:BkAM31D_08390 | -
2-Hydroxy-5-Methyl-Cis,Cis-Muconic Semialdehyde:Nad+ 6-Oxidoreductase | 2-Hydroxy-5-methyl-cis,cis-muconic semialdehyde + H2O + NAD <-> 2-Hydroxy-5-methyl-cis,cis-muconate + NADH + 2 H+ | cytosol | 1.2.1.32 | baci:B1NLA3E_09290 | -
2-Hydroxy-5-Methyl-Cis,Cis-Muconate 2-Oxo-5-Methyl-Cis-Muconate Isomerase | 2-Hydroxy-5-methyl-cis,cis-muconate <-> 2-Oxo-5-methyl-cis-muconate | cytosol | 5.3.2.- | baci:B1NLA3E_09305 or bmet:BMMGA3_16235 | -
2-Oxo-5-methyl-cis-muconate carboxy-lyase | 2-Oxo-5-methyl-cis-muconate + H+ -> 2-Hydroxy-cis-hex-2,4-dienoate + CO2 | cytosol | 4.1.1.77 | baci:B1NLA3E_09300 | -
2-Hydroxy-5-methyl-cis,cis-muconic-semialdehyde formylhydrolase | H2O + 2-Hydroxy-5-methyl-cis,cis-muconic semialdehyde -> Formate + H+ + 2-Hydroxy-cis-hex-2,4-dienoate | cytosol | 3.7.1.9 | hali:BV210_08275 or bsm:BSM4216_1785 | -
3-Methylcatechol:oxygen 2,3-oxidoreductase(decyclizing) | O2 + 3-Methylcatechol -> 2-Hydroxy-6-oxo-hept-2,4-dienoate + H+ | cytosol | 1.13.11.2 | baci:B1NLA3E_09260 or bsm:BSM4216_0736 or asoc:CB4_02445 or bkw:BkAM31D_08390 | -
rxn03561 | p-Cumate + NADH + O2 + H+ -> cis-2,3-Dihydroxy-2,3-dihydro-p-cumate + NAD | cytosol | 1.13.11.-, 1.14.12.-, 1.14.12.25 | pseq:AD006_28760 or baci:B1NLA3E_13990 or baci:B1NLA3E_13995 | -
rxn03562 | 2,3-Dihydroxy-p-cumate + O2 -> 2-Hydroxy-3-carboxy-6-oxo-7-methylocta-2,4-dienoate + H+ | cytosol | 1.13.11.- | baci:B1NLA3E_13985 | -